Pathway: Integrated stress response (ISR) signaling pathway - Weissella ceti WS105
KEGG pathway wci04156
Organism: Weissella ceti WS105 (Prokaryotes > Bacteria > Bacilli > Weissella)
Genes are placed on KEGG's reference pathway by orthology. The organism may not use every step.
Class: Cellular Processes > Cell growth and death

## Genes
WS105_t20: tRNA-Met [K14230]
WS105_t31: tRNA-Met [K14230]
WS105_t33: tRNA-Met [K14230]
WS105_t58: tRNA-Met [K14230]
WS105_0834: Chaperone protein DnaK [K04043]
WS105_0989: 60 kDa chaperonin [K04077; EC 5.6.1.7]
